Path2Models BMID000000141436: Synthesis and degradation of ketone bodies
Organism: Leuconostoc kimchii (strain IMSNU 11154 / KCTC 2386 / IH25)
2 reactions and 1 gene.
The model assigns no subsystems; reactions are grouped by the KEGG pathway of their KEGG reaction, so a group may be only a fragment of its pathway. Arrows are two-way because the pipeline did not curate directions.

- H(+) + CoA + (3S)-3-hydroxy-3-methylglutaryl-CoA(5-) <-> acetoacetyl-CoA(4-) + H2O + acetyl-CoA(4-) in the intracellular. acetyl-CoA:acetoacetyl-CoA C-acetyltransferase (thioester-hydrolysing, carboxymethyl-forming) (EC 2.3.3.10, 4.1.3.5), encoded by LKI_01130.
- acetoacetate + acetyl-CoA(4-) <-> (3S)-3-hydroxy-3-methylglutaryl-CoA(5-) in the intracellular. (S)-3-hydroxy-3-methylglutaryl-CoA acetoacetate-lyase (acetyl-CoA-forming) (EC 4.1.3.4), no gene assigned.